Tryptophan metabolism in Pseudoglutamicibacter albus
Subsystem of 98671.20 (emmamglass/ProbioticsAndWomensHealth), a genome-scale metabolic model of Pseudoglutamicibacter albus. It holds 11 reactions and 13 genes.
The model file names no subsystems; reactions are grouped by the subsystem or pathway that their identifiers have in BiGG, VMH, KEGG or MetaCyc, so a group may be only a fragment of its pathway.
Identifiers like lagg:B0E33_10030 are KEGG genes, often of other species, which seem to stand in for this genome's matching genes.

- Indole-3-acetamide + H2O => Indoleacetate + NH3 in the cytosol. Indole Acetamide Hydrolase (EC 3.5.1.4), encoded by lagg:B0E33_10030 or cgy:CGLY_01545 or nae:BHE16_07885.
- Indoleacetaldehyde + H2O + NAD <=> NADH + 2 H+ + Indoleacetate in the cytosol. Indole-3-acetaldehyde:NAD+ oxidoreductase (EC 1.2.1.3), encoded by cgt:cgR_2330 or bme:BMEII0141 or nae:BHE16_07920.
- 5-Hydroxyindoleacetaldehyde + H2O + NAD <=> 5-Hydroxyindoleacetate + NADH + 2 H+ in the cytosol. 5-Hydroxyindoleacetaldehyde:NAD+ oxidoreductase (EC 1.2.1.3), encoded by cgt:cgR_2330 or bme:BMEII0141 or nae:BHE16_07920.
- 2 3-Hydroxyanthranilate + 4 O2 => 2 O2- + Cinnavalininate + 2 H2O2 + 2 H+ in the cytosol. Hydorogen-peroxide:hydrogen-peroxide oxidoreductase (EC 1.11.1.21, 1.11.1.6), encoded by kii:KocCE7_02655 or rsa:RSal33209_0845.
- 2-Amino-3-carboxymuconate semialdehyde + H+ => 2-Aminomuconate semialdehyde + CO2 in the cytosol. 2-Amino-3-carboxymuconate semialdehyde carboxy-lyase (EC 4.1.1.45), encoded by mgo:AFA91_17670.
- Serotonin + Acetyl-CoA => N-Acetylserotonin + CoA + H+ in the cytosol. Acetyl-CoA:aralkylamine N-acetyltransferase (EC 2.3.1.87), encoded by sxl:SXYLSMQ121_2387.
- o-Aminomuconate + H2O => 4-Oxalocrotonate + NH3 in the cytosol. 2-Aminomuconate Aminohydrolase (EC 3.5.99.5), encoded by sufl:FIL70_14010.
- NAD + CoA + 2-Oxoadipate <=> NADH + CO2 + Glutaryl-CoA in the cytosol. 2-Oxoadipate Dehydrogenase Complex (EC 1.2.4.2, 1.8.1.4, 2.3.1.61), encoded by nae:BHE16_01065.
- N-Formylkynurenine + H2O <=> L-Kynurenine + Formate + H+ in the cytosol. Arylformamidase (EC 3.5.1.9), encoded by smu:SMU_1172c.
- 5-Hydroxy-N-formylkynurenine + H2O <=> 5-Hydroxykynurenine + Formate + H+ in the cytosol. Aryl-formylamine amidohydrolase (EC 3.5.1.9), encoded by smu:SMU_1172c.
- Formylanthranilate + H2O <=> Formate + H+ + Anthranilate in the cytosol. N-Formylanthranilate amidohydrolase (EC 3.5.1.9), encoded by smu:SMU_1172c.

Genes: lagg:B0E33_10030, cgy:CGLY_01545, nae:BHE16_07885, cgt:cgR_2330, bme:BMEII0141, nae:BHE16_07920, kii:KocCE7_02655, rsa:RSal33209_0845, mgo:AFA91_17670, sxl:SXYLSMQ121_2387, sufl:FIL70_14010, nae:BHE16_01065, smu:SMU_1172c